AGORA 1.03 Propionibacterium acnes KPA171202: Oxidative phosphorylation
Organism: Propionibacterium acnes KPA171202
5 reactions and 7 genes.

reaction | equation | compartment | EC | gene rule | PMID
Cytochrome Cbb3 oxidase (Ubiquinol) | 4 H+ [cytosol] + 0.5 O2 [cytosol] + Ubiquinol-8 [cytosol] → H2O [cytosol] + 4 H+ [extracellular space] + Ubiquinone-8 [cytosol] | several | - | 267747.1.peg.693 and 267747.1.peg.694 | -
cytochrome-c oxidase (2 protons) | 2 Ferrocytochrome C + 2 H+ + 0.5 O2 → 2 Ferricytochrome c + H2O | cytosol | - | ((g.580.peg.2365)) or ((g.580.peg.2418)) or ((g.580.peg.2002)) or ((g.580.peg.2332)) | -
cytochrome-c oxidase (H+/e- = 2) | 2 Ferrocytochrome C [cytosol] + 6 H+ [cytosol] + 0.5 O2 [cytosol] → 2 Ferricytochrome c [cytosol] + H2O [cytosol] + 4 H+ [extracellular space] | several | 1.9.3.1 | (g.580.peg.2332) and (g.580.peg.2418) and (g.580.peg.2365) | -
Cytochrome oxidase, proton pump (Menaquinol) | 4 H+ [cytosol] + Menaquinol 8 [cytosol] + 0.5 O2 [cytosol] → H2O [cytosol] + 4 H+ [extracellular space] + Menaquinone 8 [cytosol] | several | - | 267747.1.peg.693 and 267747.1.peg.694 | -
Inorganic Diphosphatase | H2O + Diphosphate → H+ + 2 phosphate | cytosol | 3.6.1.1 | g.580.peg.1381 | -